Degradation of aromatic compounds - Arcobacter suis
KEGG pathway asui01220
Organism: Arcobacter suis (Prokaryotes > Bacteria > Campylobacterota > Arcobacter)
Genes are placed on KEGG's reference pathway by orthology. The organism may not use every step.
Class: Pathway map

Microorganisms are known to be capable of degrading diverse chemical substances including man-made chemicals in the environment that are mostly aromatic compounds. This diagram illustrates combination patterns of reaction modules for biodegradation of aromatic compounds, consisting of three main types of ring dihydroxylation modules, followed by meta- or ortho-cleavage modules, together with an optional preprocessing module for converting methyl group to carboxyl group on the aromatic ring.

## Reactions
2-Hydroxymuconate <=> gamma-Oxalocrotonate (R03966, EC 5.3.2.6). Catalysed by 4-oxalocrotonate tautomerase: ASUIS_0373, ASUIS_1705.
4-Hydroxy-2-oxopentanoate => Pyruvate + Acetaldehyde. Acetaldehyde + Pyruvate <=> 4-Hydroxy-2-oxopentanoate (R00750, EC 4.1.3.39). Catalysed by 4-hydroxy 2-oxovalerate aldolase: ASUIS_0994.
2-Hydroxy-5-methyl-cis,cis-muconate <=> 2-Oxo-5-methyl-cis-muconate (R05389, EC 5.3.2.6). Catalysed by 4-oxalocrotonate tautomerase: ASUIS_0373, ASUIS_1705.
Phenol => 4-Hydroxybenzoate. 4-Hydroxybenzoate <=> Phenol + CO2 (R01238, EC 4.1.1.61). Catalysed by flavin prenyltransferase: ubiX (ASUIS_1583).
